Mannose type O-glycan biosynthesis - Thermosynechococcus sp. TA-1
KEGG pathway they00515
Organism: Thermosynechococcus sp. TA-1 (Prokaryotes > Bacteria > Cyanobacteriota > Thermosynechococcus)
The steps and any description are KEGG's general ones. This genome's genes are matched to them by orthology.
Only part of this genome's gene assignments is listed here.
Class: Metabolism > Glycan biosynthesis and metabolism

Biosynthesis of mammalian O-mannosyl glycans is initiated by the transfer of mannose from mannose-P-Dol to serine or threonine residue, followed by extensions with N-acetylglucosamine (GlcNAc) and galactose (Gal) to generate core M1, M2 and M3 glycans. Core M1 and M2 glycans can then be further attached by fucose residues, sialic acid terminals and sulfatded glucuroinc acid terminals. Core M3 glycan is involved in the synthesis of alpha-dystroglycan, a heavily glycosylated protein found in muscle and brain tissues. Core M3 glycan contains a tandem repeat of ribitol 5-phosphate (Rbo5P) and -alpha3-GlcA-beta3-Xyl- repeating structures. Defects of genes encoding core glycans and modified core M3 glycans are associated with various congenital diseases, such as muscular dystrophies caused by reduced O-mannosylation of alpha-dystroglycan in skeletal muscles.

## Reactions
* Dolichyl phosphate D-mannose + [Protein]-L-serine => (Man)1 (Ser/Thr)1. Dolichyl phosphate D-mannose + [Protein]-L-serine <=> Dolichyl phosphate + G13027 (R07620, EC 2.4.1.109). Catalysed by dolichyl-phosphate-mannose-protein mannosyltransferase: JW907_12565.
